Glutathione metabolism in Frateuria aurantia (strain ATCC 33424 / DSM 6220 / NBRC 3245 / NCIMB 13370)
Subsystem of Path2Models BMID000000140422, a genome-scale metabolic model of Frateuria aurantia (strain ATCC 33424 / DSM 6220 / NBRC 3245 / NCIMB 13370). It holds 16 reactions and 16 genes.
The model assigns no subsystems; reactions are grouped by the KEGG pathway of their KEGG reaction, so a group may be only a fragment of its pathway. Arrows are two-way because the pipeline did not curate directions.

1. 6-phospho-D-gluconate:NADP+ 2-oxidoreductase (decarboxylating), EC 1.1.1.-, 1.1.1.44
   CO(2) + D-ribulose 5-phosphate(2-) + NADPH <-> 6-phosphonatooxy-D-gluconate + NADP(+)  (intracellular)
   Genes: Fraau_2216

2. D-glucose-6-phosphate:NADP+ 1-oxidoreductase, EC 1.1.1.49
   H(+) + 6-O-phosphono-D-glucono-1,5-lactone + NADPH <-> NADP(+) + beta-D-glucose 6-phosphate(2-)  (intracellular)
   Genes: Fraau_0020 or Fraau_0066

3. Isocitrate:NADP+ oxidoreductase (decarboxylating), EC 1.1.1.42
   CO(2) + 2-oxoglutarate + NADPH <-> NADP(+) + isocitrate(3-)  (intracellular)
   Genes: Fraau_0099 or Fraau_2557

4. glutathione:NADP+ oxidoreductase, EC 1.6.4.2, 1.8.1.7
   H(+) + glutathione disulfide(2-) + NADPH <-> NADP(+) + 2 glutathione  (intracellular)
   Genes: Fraau_1633

5. glutathione:hydrogen-peroxide oxidoreductase, EC 1.11.1.9
   hydrogen peroxide + 2 glutathione <-> glutathione disulfide(2-) + 2 H2O  (intracellular)
   Genes: Fraau_1125

6. gamma-L-glutamyl-L-cysteine:glycine ligase (ADP-forming), EC 6.3.2.3
   H(+) + glutathione + ADP + phosphate <-> glycine + ATP + L-gamma-glutamyl-L-cysteinate(1-)  (intracellular)
   Genes: Fraau_2323

7. L-glutamate:L-cysteine gamma-ligase (ADP-forming), EC 6.3.2.2
   H(+) + L-gamma-glutamyl-L-cysteinate(1-) + ADP + phosphate <-> ATP + L-cysteine zwitterion + L-glutamate  (intracellular)
   Genes: Fraau_0768

8. L-cysteinylglycine dipeptidase, EC 3.4.11.1, 3.4.11.2, 3.4.11.23, 3.4.13.-, 3.4.13.18, 3.4.13.3
   H2O + L-cysteinylglycine <-> glycine + L-cysteine zwitterion  (intracellular)
   Genes: Fraau_0166 or Fraau_2184 or Fraau_0586 or Fraau_2412

9. R04951, EC 3.4.11.1, 3.4.11.2, 3.4.11.23, 3.4.13.-
   H2O + R-S-Cysteinylglycine <-> S-alkyl-L-cysteine + glycine  (intracellular)
   Genes: Fraau_0166 or Fraau_2184 or Fraau_0586 or Fraau_2412

10. (5-Glutamyl)-peptide:amino-acid 5-glutamyltransferase, EC 2.3.2.2
   H2O + R-S-Glutathione <-> H(+) + R-S-Cysteinylglycine + L-glutamate  (intracellular)
   Genes: Fraau_1683

11. glutathione gamma-glutamylaminopeptidase, EC 2.3.2.2, 3.4.11.4, 3.4.19.13
   H2O + glutathione <-> L-cysteinylglycine + L-glutamate  (intracellular)
   Genes: Fraau_1683

12. glutathione:L-amino-acid 5-glutamyltransferase, EC 2.3.2.2
   H(+) + an L-amino acid + glutathione <-> 5-L-glutamyl amino acid + L-cysteinylglycine  (intracellular)
   Genes: Fraau_1683

13. RX:glutathione R-transferase, EC 2.5.1.18
   hexyl group + R-S-Glutathione <-> glutathione + RX  (intracellular)
   Genes: Fraau_2696

14. S-adenosylmethioninamine:spermidine 3-aminopropyltransferase, EC 2.5.1.16, 2.5.1.22
   H(+) + 5'-S-methyl-5'-thioadenosine + spermine(4+) <-> spermidine(3+) + S-adenosylmethioninaminium  (intracellular)
   Genes: Fraau_3240

15. S-adenosylmethioninamine:putrescine 3-aminopropyltransferase, EC 2.5.1.16
   H(+) + spermidine(3+) + 5'-S-methyl-5'-thioadenosine <-> putrescine + S-adenosylmethioninaminium  (intracellular)
   Genes: Fraau_3240

16. S-adenosylmethioninamine:cadaverine 3-aminopropyltransferase, EC 2.5.1.16
   H(+) + 5'-S-methyl-5'-thioadenosine + aminopropylcadaverine <-> S-adenosylmethioninaminium + cadaverine  (intracellular)
   Genes: Fraau_3240

Genes: Fraau_2216, Fraau_0020, Fraau_0066, Fraau_3240, Fraau_0166, Fraau_2184, Fraau_0586, Fraau_2412, Fraau_1683, Fraau_1125, Fraau_0099, Fraau_2557, Fraau_2323, Fraau_0768, Fraau_2696, Fraau_1633